Tyrosine Biosynthesis (PW327360)

Organism: Haemophilus influenzae R2846
Category: Metabolic
Propagated by homology from PW000806

Summary:
Tyrosine is one of the amino acid used in protein synthesis. The tyrosine biosynthesis pathways is connected with the chorismate biosynthesis pathway. Chorismate biosynthesis produce the chorismate, which can further be converted to prephenate by T-protein. Combined with cofactor, NAD, prephenate has been further converted to 4-Hydroxyphenylpyruvic acid by T-protein with generated NADH and carbon dioxide. Tyrosine aminotransferase catalyzes 4-Hydroxyphenylpyruvic acid to tyrosine, and also converts glutamic acid to oxoglutaric acid. Tyrosine will be further catalyzed into various molecules such as 2-iminoacetate, p-Cresol, 5'Deoxyadenosine and L-Methionine; or it will be exported from cell via the lysine exporter.